One subsystem of Lactobacillus_SEED_model (BioSystemsUM/merlinv4_paper), a genome-scale metabolic model of Lactiplantibacillus plantarum WCFS1: 9 reactions and 13 genes.
The model file names no subsystems; reactions are grouped by the subsystem or pathway that their identifiers have in BiGG, VMH, KEGG or MetaCyc, so a group may be only a fragment of its pathway.

reaction | equation | compartment | EC | gene rule | PMID
D-sorbitol-6-phosphate:NAD 2-oxidoreductase | NAD + Sorbitol 6-phosphate ⇌ NADH + H+ + D-fructose-6-phosphate | cytosol_0 | 1.1.1.140 | (lp_3623 or lp_3657) or (lp_3623 or lp_3657) | -
ATP:6-deoxy-L-galactose 1-phosphotransferase | ATP + L-Fucose ⇌ ADP + H+ + L-Fucose 1-phosphate | cytosol_0 | 2.7.1.52 | lp_2096 | -
ATP:D-fructose 1-phosphotransferase | ATP + D-Fructose ⇌ ADP + H+ + D-fructose-1-phosphate | cytosol_0 | 2.7.1.3 | lp_0913 | -
ATP:D-fructose-1-phosphate 6-phosphotransferase | ATP + D-fructose-1-phosphate ⇌ ADP + H+ + D-fructose-1,6-bisphosphate | cytosol_0 | 2.7.1.56 | (lp_2096 and unknown gene) or lp_3482 | -
D-Fructose 1-phosphate D-glyceraldehyde-3-phosphate-lyase | D-fructose-1-phosphate ⇌ Glycerone-phosphate + D-Glyceraldehyde | cytosol_0 | 4.1.2.13 | lp_0330 | -
L-Rhamnulose-1-phosphate lactaldehyde-lyase | L-Rhamnulose 1-phosphate ⇌ Glycerone-phosphate + L-Lactaldehyde | cytosol_0 | 4.1.2.19 | lp_3592 or (lp_2659 or lp_3551) | -
ATP:D-glyceraldehyde 3-phosphotransferase | ATP + D-Glyceraldehyde ⇌ ADP + H+ + Glyceraldehyde3-phosphate | cytosol_0 | 2.7.1.28 | lp_3266 or lp_2272 | -
L-Rhamnose ketol-isomerase | L-Rhamnose ⇌ L-Rhamnulose | cytosol_0 | 5.3.1.14 | lp_3593 or lp_3593 | -
ATP:L-rhamnulose 1-phosphotransferase | ATP + L-Rhamnulose ⇌ ADP + H+ + L-Rhamnulose 1-phosphate | cytosol_0 | 2.7.1.5 | lp_3595 | -

Subsystem: Fructose and mannose metabolism